iCW773 (harounbensaadi/GSM-Corynebacterium-glutamicum): Transport, periplasmatic
Organism: Corynebacterium glutamicum ATCC 13032
8 reactions and 2 genes.
The model file names no subsystems; reactions are grouped by the subsystem or pathway that their identifiers have in BiGG, VMH, KEGG or MetaCyc, so a group may be only a fragment of its pathway.

1. L_aspartate transport in via proton symport  reversible
   L_Aspartate [extracellular space] + H+ [extracellular space] -> L_Aspartate [cytosol] + H+ [cytosol] Closed in the default model.

2. cytidine transport in via proton symport, reversible
   Cytidine [cytosol] + H+ [cytosol] -> Cytidine [extracellular space] + H+ [extracellular space]

3. L_gln reversible transport via proton symport
   L_Glutamine [cytosol] + H+ [cytosol] -> L_Glutamine [extracellular space] + H+ [extracellular space]

4. L_met reversible transport via proton symport
   H+ [cytosol] + L_Methionine [cytosol] -> H+ [extracellular space] + L_Methionine [extracellular space]

5. thymidine transport in via proton symport, reversible
   H+ [cytosol] + Thymidine [cytosol] -> H+ [extracellular space] + Thymidine [extracellular space]

6. trehalose transport via ABC system
   ATP [cytosol] + H2O [cytosol] + Trehalose [extracellular space] -> ADP [cytosol] + H+ [cytosol] + Phosphate [cytosol] + Trehalose [cytosol] Closed in the default model.

7. uracil transport in via proton symport, reversible
   H+ [cytosol] + Uracil [cytosol] -> H+ [extracellular space] + Uracil [extracellular space]
   Genes: cg0944 or cg2590

8. uridine transport in via proton symport, reversible
   H+ [cytosol] + Uridine [cytosol] -> H+ [extracellular space] + Uridine [extracellular space]

Genes: cg0944, cg2590